Pathway: Fatty acid metabolism - Mycolicibacterium madagascariense
KEGG pathway mmag01212
Organism: Mycolicibacterium madagascariense (Prokaryotes > Bacteria > Actinomycetota > Mycolicibacterium)
Derived from the reference map by orthology, which does not show that the pathway is active here.
Class: Pathway map

[Fatty acid biosynthesis, elongation (module M00083, complete in this genome)]
(1) Acetyl-[acyl-carrier protein] + Malonyl-[acyl-carrier protein] => Acetoacetyl-[acp]. Acetyl-[acyl-carrier protein] + Malonyl-[acyl-carrier protein] <=> Acetoacetyl-[acp] + CO2 + Acyl-carrier protein (R04355, EC 2.3.1.179, 2.3.1.-). Catalysed by 3-oxoacyl-[acyl-carrier-protein] synthase II: fabF (MMAD_27650), MMAD_28230; fatty acid synthase, bacteria type: MMAD_38630.
(2) Acetoacetyl-[acp] => (3R)-3-Hydroxybutanoyl-[acyl-carrier protein]. (3R)-3-Hydroxybutanoyl-[acyl-carrier protein] + NADP+ <=> Acetoacetyl-[acp] + NADPH + H+ (R04533, EC 1.1.1.100, 2.3.1.-). Catalysed by 3-oxoacyl-[acyl-carrier protein] reductase: MMAD_00850, MMAD_01200, MMAD_02920, fabG_1 (MMAD_05400), MMAD_15840, MMAD_18860, MMAD_19050, fabG_3 (MMAD_19600), MMAD_27840, MMAD_27850, MMAD_33190, MMAD_33200, MMAD_36050, MMAD_39390, MMAD_48420, MMAD_50660; fatty acid synthase, bacteria type: MMAD_38630.
(3) (3R)-3-Hydroxybutanoyl-[acyl-carrier protein] => But-2-enoyl-[acyl-carrier protein]. (3R)-3-Hydroxybutanoyl-[acyl-carrier protein] <=> But-2-enoyl-[acyl-carrier protein] + H2O (R04428, EC 2.3.1.-). Catalysed by fatty acid synthase, bacteria type: MMAD_38630.
(4) But-2-enoyl-[acyl-carrier protein] => Butyryl-[acp]. Butyryl-[acp] + NAD+ <=> But-2-enoyl-[acyl-carrier protein] + NADH + H+ (R04429, EC 1.3.1.9, 2.3.1.-). Catalysed by enoyl-[acyl-carrier protein] reductase II: MMAD_05730; fatty acid synthase, bacteria type: MMAD_38630.
(5) Butyryl-[acp] + Malonyl-[acyl-carrier protein] => 3-Oxohexanoyl-[acp]. Butyryl-[acp] + Malonyl-[acyl-carrier protein] <=> 3-Oxohexanoyl-[acp] + CO2 + Acyl-carrier protein (R04952, EC 2.3.1.179, 2.3.1.-). Catalysed by 3-oxoacyl-[acyl-carrier-protein] synthase II: fabF, MMAD_28230; fatty acid synthase, bacteria type: MMAD_38630.
(6) 3-Oxohexanoyl-[acp] => (3R)-3-Hydroxyhexanoyl-[acyl-carrier protein]. (3R)-3-Hydroxyhexanoyl-[acyl-carrier protein] + NADP+ <=> 3-Oxohexanoyl-[acp] + NADPH + H+ (R04953, EC 1.1.1.100, 2.3.1.-). Catalysed by 3-oxoacyl-[acyl-carrier protein] reductase: MMAD_00850, MMAD_01200, MMAD_02920, fabG_1, MMAD_15840, MMAD_18860, MMAD_19050, fabG_3, MMAD_27840, MMAD_27850, MMAD_33190, MMAD_33200, MMAD_36050, MMAD_39390, MMAD_48420, MMAD_50660; fatty acid synthase, bacteria type: MMAD_38630.
(7) (3R)-3-Hydroxyhexanoyl-[acyl-carrier protein] => trans-Hex-2-enoyl-[acp]. (3R)-3-Hydroxyhexanoyl-[acyl-carrier protein] <=> trans-Hex-2-enoyl-[acp] + H2O (R04954, EC 2.3.1.-). Catalysed by fatty acid synthase, bacteria type: MMAD_38630.
(8) trans-Hex-2-enoyl-[acp] => Hexanoyl-[acp]. Hexanoyl-[acp] + NAD+ <=> trans-Hex-2-enoyl-[acp] + NADH + H+ (R04955, EC 1.3.1.9, 2.3.1.-). Catalysed by enoyl-[acyl-carrier protein] reductase II: MMAD_05730; fatty acid synthase, bacteria type: MMAD_38630.
(9) Hexanoyl-[acp] + Malonyl-[acyl-carrier protein] => 3-Oxooctanoyl-[acp]. Hexanoyl-[acp] + Malonyl-[acyl-carrier protein] <=> 3-Oxooctanoyl-[acp] + CO2 + Acyl-carrier protein (R04957, EC 2.3.1.179, 2.3.1.-). Catalysed by 3-oxoacyl-[acyl-carrier-protein] synthase II: fabF, MMAD_28230; fatty acid synthase, bacteria type: MMAD_38630.
(10) 3-Oxooctanoyl-[acp] => (3R)-3-Hydroxyoctanoyl-[acyl-carrier protein]. (3R)-3-Hydroxyoctanoyl-[acyl-carrier protein] + NADP+ <=> 3-Oxooctanoyl-[acp] + NADPH + H+ (R04536, EC 1.1.1.100, 2.3.1.-). Catalysed by 3-oxoacyl-[acyl-carrier protein] reductase: MMAD_00850, MMAD_01200, MMAD_02920, fabG_1, MMAD_15840, MMAD_18860, MMAD_19050, fabG_3, MMAD_27840, MMAD_27850, MMAD_33190, MMAD_33200, MMAD_36050, MMAD_39390, MMAD_48420, MMAD_50660; fatty acid synthase, bacteria type: MMAD_38630.
(11) (3R)-3-Hydroxyoctanoyl-[acyl-carrier protein] => trans-Oct-2-enoyl-[acp]. (3R)-3-Hydroxyoctanoyl-[acyl-carrier protein] <=> trans-Oct-2-enoyl-[acp] + H2O (R04537, EC 2.3.1.-). Catalysed by fatty acid synthase, bacteria type: MMAD_38630.
(12) trans-Oct-2-enoyl-[acp] => Octanoyl-[acp]. Octanoyl-[acp] + NAD+ <=> trans-Oct-2-enoyl-[acp] + NADH + H+ (R04958, EC 1.3.1.9, 2.3.1.-). Catalysed by enoyl-[acyl-carrier protein] reductase II: MMAD_05730; fatty acid synthase, bacteria type: MMAD_38630.
(13) Octanoyl-[acp] + Malonyl-[acyl-carrier protein] => 3-Oxodecanoyl-[acp]. Octanoyl-[acp] + Malonyl-[acyl-carrier protein] <=> 3-Oxodecanoyl-[acp] + CO2 + Acyl-carrier protein (R04960, EC 2.3.1.179, 2.3.1.-). Catalysed by 3-oxoacyl-[acyl-carrier-protein] synthase II: fabF, MMAD_28230; fatty acid synthase, bacteria type: MMAD_38630.
(14) 3-Oxodecanoyl-[acp] => (3R)-3-Hydroxydecanoyl-[acyl-carrier protein]. (3R)-3-Hydroxydecanoyl-[acyl-carrier protein] + NADP+ <=> 3-Oxodecanoyl-[acp] + NADPH (R04534, EC 1.1.1.100, 2.3.1.-). Catalysed by 3-oxoacyl-[acyl-carrier protein] reductase: MMAD_00850, MMAD_01200, MMAD_02920, fabG_1, MMAD_15840, MMAD_18860, MMAD_19050, fabG_3, MMAD_27840, MMAD_27850, MMAD_33190, MMAD_33200, MMAD_36050, MMAD_39390, MMAD_48420, MMAD_50660; fatty acid synthase, bacteria type: MMAD_38630.
(15) (3R)-3-Hydroxydecanoyl-[acyl-carrier protein] => trans-Dec-2-enoyl-[acp]. (3R)-3-Hydroxydecanoyl-[acyl-carrier protein] <=> trans-Dec-2-enoyl-[acp] + H2O (R04535, EC 2.3.1.-). Catalysed by fatty acid synthase, bacteria type: MMAD_38630.
(16) trans-Dec-2-enoyl-[acp] => Decanoyl-[acp]. Decanoyl-[acp] + NAD+ <=> trans-Dec-2-enoyl-[acp] + NADH + H+ (R04961, EC 1.3.1.9, 2.3.1.-). Catalysed by enoyl-[acyl-carrier protein] reductase II: MMAD_05730; fatty acid synthase, bacteria type: MMAD_38630.
(17) Decanoyl-[acp] + Malonyl-[acyl-carrier protein] => 3-Oxododecanoyl-[acp]. Decanoyl-[acp] + Malonyl-[acyl-carrier protein] <=> 3-Oxododecanoyl-[acp] + CO2 + Acyl-carrier protein (R04963, EC 2.3.1.179, 2.3.1.-). Catalysed by 3-oxoacyl-[acyl-carrier-protein] synthase II: fabF, MMAD_28230; fatty acid synthase, bacteria type: MMAD_38630.
(18) 3-Oxododecanoyl-[acp] => (3R)-3-Hydroxydodecanoyl-[acyl-carrier protein]. (3R)-3-Hydroxydodecanoyl-[acyl-carrier protein] + NADP+ <=> 3-Oxododecanoyl-[acp] + NADPH + H+ (R04964, EC 1.1.1.100, 2.3.1.-). Catalysed by 3-oxoacyl-[acyl-carrier protein] reductase: MMAD_00850, MMAD_01200, MMAD_02920, fabG_1, MMAD_15840, MMAD_18860, MMAD_19050, fabG_3, MMAD_27840, MMAD_27850, MMAD_33190, MMAD_33200, MMAD_36050, MMAD_39390, MMAD_48420, MMAD_50660; fatty acid synthase, bacteria type: MMAD_38630.
(19) (3R)-3-Hydroxydodecanoyl-[acyl-carrier protein] => trans-Dodec-2-enoyl-[acp]. (3R)-3-Hydroxydodecanoyl-[acyl-carrier protein] <=> trans-Dodec-2-enoyl-[acp] + H2O (R04965, EC 2.3.1.-). Catalysed by fatty acid synthase, bacteria type: MMAD_38630.
(20) trans-Dodec-2-enoyl-[acp] => Dodecanoyl-[acyl-carrier protein]. Dodecanoyl-[acyl-carrier protein] + NAD+ <=> trans-Dodec-2-enoyl-[acp] + NADH + H+ (R04724, EC 1.3.1.9, 2.3.1.-). Catalysed by enoyl-[acyl-carrier protein] reductase II: MMAD_05730; fatty acid synthase, bacteria type: MMAD_38630.
(21) Dodecanoyl-[acyl-carrier protein] + Malonyl-[acyl-carrier protein] => 3-Oxotetradecanoyl-[acp]. Dodecanoyl-[acyl-carrier protein] + Malonyl-[acyl-carrier protein] <=> 3-Oxotetradecanoyl-[acp] + CO2 + Acyl-carrier protein (R04726, EC 2.3.1.179, 2.3.1.-). Catalysed by 3-oxoacyl-[acyl-carrier-protein] synthase II: fabF, MMAD_28230; fatty acid synthase, bacteria type: MMAD_38630.
(22) 3-Oxotetradecanoyl-[acp] => (3R)-3-Hydroxytetradecanoyl-[acyl-carrier protein]. (3R)-3-Hydroxytetradecanoyl-[acyl-carrier protein] + NADP+ <=> 3-Oxotetradecanoyl-[acp] + NADPH + H+ (R04566, EC 1.1.1.100, 2.3.1.-). Catalysed by 3-oxoacyl-[acyl-carrier protein] reductase: MMAD_00850, MMAD_01200, MMAD_02920, fabG_1, MMAD_15840, MMAD_18860, MMAD_19050, fabG_3, MMAD_27840, MMAD_27850, MMAD_33190, MMAD_33200, MMAD_36050, MMAD_39390, MMAD_48420, MMAD_50660; fatty acid synthase, bacteria type: MMAD_38630.
(23) (3R)-3-Hydroxytetradecanoyl-[acyl-carrier protein] => trans-Tetradec-2-enoyl-[acp]. (3R)-3-Hydroxytetradecanoyl-[acyl-carrier protein] <=> trans-Tetradec-2-enoyl-[acp] + H2O (R04568, EC 2.3.1.-). Catalysed by fatty acid synthase, bacteria type: MMAD_38630.
(24) trans-Tetradec-2-enoyl-[acp] => Tetradecanoyl-[acp]. Tetradecanoyl-[acp] + NAD+ <=> trans-Tetradec-2-enoyl-[acp] + NADH + H+ (R04966, EC 1.3.1.9, 2.3.1.-). Catalysed by enoyl-[acyl-carrier protein] reductase II: MMAD_05730; fatty acid synthase, bacteria type: MMAD_38630.
(25) Tetradecanoyl-[acp] + Malonyl-[acyl-carrier protein] => 3-Oxohexadecanoyl-[acp]. Tetradecanoyl-[acp] + Malonyl-[acyl-carrier protein] <=> 3-Oxohexadecanoyl-[acp] + CO2 + Acyl-carrier protein (R04968, EC 2.3.1.179, 2.3.1.-). Catalysed by 3-oxoacyl-[acyl-carrier-protein] synthase II: fabF, MMAD_28230; fatty acid synthase, bacteria type: MMAD_38630.
(26) 3-Oxohexadecanoyl-[acp] => (3R)-3-Hydroxypalmitoyl-[acyl-carrier protein]. (3R)-3-Hydroxypalmitoyl-[acyl-carrier protein] + NADP+ <=> 3-Oxohexadecanoyl-[acp] + NADPH + H+ (R04543, EC 1.1.1.100, 2.3.1.-). Catalysed by 3-oxoacyl-[acyl-carrier protein] reductase: MMAD_00850, MMAD_01200, MMAD_02920, fabG_1, MMAD_15840, MMAD_18860, MMAD_19050, fabG_3, MMAD_27840, MMAD_27850, MMAD_33190, MMAD_33200, MMAD_36050, MMAD_39390, MMAD_48420, MMAD_50660; fatty acid synthase, bacteria type: MMAD_38630.
(27) (3R)-3-Hydroxypalmitoyl-[acyl-carrier protein] => trans-Hexadec-2-enoyl-[acp]. (3R)-3-Hydroxypalmitoyl-[acyl-carrier protein] <=> trans-Hexadec-2-enoyl-[acp] + H2O (R04544, EC 2.3.1.-). Catalysed by fatty acid synthase, bacteria type: MMAD_38630.
(28) trans-Hexadec-2-enoyl-[acp] => Hexadecanoyl-[acp]. Hexadecanoyl-[acp] + NAD+ <=> trans-Hexadec-2-enoyl-[acp] + NADH + H+ (R04969, EC 1.3.1.9, 2.3.1.-). Catalysed by enoyl-[acyl-carrier protein] reductase II: MMAD_05730; fatty acid synthase, bacteria type: MMAD_38630.

[beta-Oxidation (module M00087, complete in this genome)]
(1) Palmitoyl-CoA => trans-Hexadec-2-enoyl-CoA. Palmitoyl-CoA + FAD <=> trans-Hexadec-2-enoyl-CoA + FADH2 (R01279, EC 1.3.3.6, 1.3.8.7, 1.3.8.8). Catalysed by acyl-CoA oxidase: MMAD_36300; acyl-CoA dehydrogenase: MMAD_05170, MMAD_14060, MMAD_15880, MMAD_17350, MMAD_27760, acd_2 (MMAD_35300), MMAD_39310, MMAD_39400, MMAD_44920, MMAD_52530, MMAD_53410; long-chain-acyl-CoA dehydrogenase: acd_1 (MMAD_01350), fadE20 (MMAD_23370), MMAD_42450.
(2) trans-Hexadec-2-enoyl-CoA <=> (S)-3-Hydroxyhexadecanoyl-CoA. (S)-3-Hydroxyhexadecanoyl-CoA <=> trans-Hexadec-2-enoyl-CoA + H2O (R04738, EC 4.2.1.17). Catalysed by enoyl-CoA hydratase: echA17 (MMAD_20420), MMAD_26230, MMAD_38380, MMAD_43120; 3-hydroxyacyl-CoA dehydrogenase / enoyl-CoA hydratase / 3-hydroxybutyryl-CoA epimerase: fadB (MMAD_46420).
(3) (S)-3-Hydroxyhexadecanoyl-CoA <=> 3-Oxopalmitoyl-CoA. (S)-3-Hydroxyhexadecanoyl-CoA + NAD+ <=> 3-Oxopalmitoyl-CoA + NADH + H+ (R04737, EC 1.1.1.35). Catalysed by 3-hydroxyacyl-CoA dehydrogenase / enoyl-CoA hydratase / 3-hydroxybutyryl-CoA epimerase: fadB.
(4) 3-Oxopalmitoyl-CoA <=> Tetradecanoyl-CoA + Acetyl-CoA. Tetradecanoyl-CoA + Acetyl-CoA <=> CoA + 3-Oxopalmitoyl-CoA (R03991, EC 2.3.1.16). Catalysed by acetyl-CoA acyltransferase: MMAD_01300, MMAD_19640, MMAD_25170, MMAD_39360, MMAD_42470, ltp1 (MMAD_43230).
(5) Tetradecanoyl-CoA => trans-Tetradec-2-enoyl-CoA. Tetradecanoyl-CoA + FAD <=> trans-Tetradec-2-enoyl-CoA + FADH2 (R03990, EC 1.3.3.6, 1.3.8.7, 1.3.8.8). Catalysed by acyl-CoA oxidase: MMAD_36300; acyl-CoA dehydrogenase: MMAD_05170, MMAD_14060, MMAD_15880, MMAD_17350, MMAD_27760, acd_2, MMAD_39310, MMAD_39400, MMAD_44920, MMAD_52530, MMAD_53410; long-chain-acyl-CoA dehydrogenase: acd_1, fadE20, MMAD_42450.
(6) trans-Tetradec-2-enoyl-CoA <=> (S)-3-Hydroxytetradecanoyl-CoA. (S)-3-Hydroxytetradecanoyl-CoA <=> trans-Tetradec-2-enoyl-CoA + H2O (R04740, EC 4.2.1.17). Catalysed by enoyl-CoA hydratase: echA17, MMAD_26230, MMAD_38380, MMAD_43120; 3-hydroxyacyl-CoA dehydrogenase / enoyl-CoA hydratase / 3-hydroxybutyryl-CoA epimerase: fadB.
(7) (S)-3-Hydroxytetradecanoyl-CoA <=> 3-Oxotetradecanoyl-CoA. (S)-3-Hydroxytetradecanoyl-CoA + NAD+ <=> 3-Oxotetradecanoyl-CoA + NADH (R04739, EC 1.1.1.35). Catalysed by 3-hydroxyacyl-CoA dehydrogenase / enoyl-CoA hydratase / 3-hydroxybutyryl-CoA epimerase: fadB.
(8) 3-Oxotetradecanoyl-CoA <=> Lauroyl-CoA + Acetyl-CoA. Lauroyl-CoA + Acetyl-CoA <=> CoA + 3-Oxotetradecanoyl-CoA (R03858, EC 2.3.1.16). Catalysed by acetyl-CoA acyltransferase: MMAD_01300, MMAD_19640, MMAD_25170, MMAD_39360, MMAD_42470, ltp1.
(9) Lauroyl-CoA => 2-trans-Dodecenoyl-CoA. Lauroyl-CoA + FAD <=> 2-trans-Dodecenoyl-CoA + FADH2 (R03857, EC 1.3.3.6, 1.3.8.7, 1.3.8.8). Catalysed by acyl-CoA oxidase: MMAD_36300; acyl-CoA dehydrogenase: MMAD_05170, MMAD_14060, MMAD_15880, MMAD_17350, MMAD_27760, acd_2, MMAD_39310, MMAD_39400, MMAD_44920, MMAD_52530, MMAD_53410; long-chain-acyl-CoA dehydrogenase: acd_1, fadE20, MMAD_42450.
(10) 2-trans-Dodecenoyl-CoA <=> (S)-3-Hydroxydodecanoyl-CoA. (S)-3-Hydroxydodecanoyl-CoA <=> 2-trans-Dodecenoyl-CoA + H2O (R04170, EC 4.2.1.17). Catalysed by enoyl-CoA hydratase: echA17, MMAD_26230, MMAD_38380, MMAD_43120; 3-hydroxyacyl-CoA dehydrogenase / enoyl-CoA hydratase / 3-hydroxybutyryl-CoA epimerase: fadB.
(11) (S)-3-Hydroxydodecanoyl-CoA <=> 3-Oxododecanoyl-CoA. (S)-3-Hydroxydodecanoyl-CoA + NAD+ <=> 3-Oxododecanoyl-CoA + NADH + H+ (R04741, EC 1.1.1.35). Catalysed by 3-hydroxyacyl-CoA dehydrogenase / enoyl-CoA hydratase / 3-hydroxybutyryl-CoA epimerase: fadB.
(12) 3-Oxododecanoyl-CoA <=> Decanoyl-CoA + Acetyl-CoA. Decanoyl-CoA + Acetyl-CoA <=> CoA + 3-Oxododecanoyl-CoA (R04742, EC 2.3.1.16). Catalysed by acetyl-CoA acyltransferase: MMAD_01300, MMAD_19640, MMAD_25170, MMAD_39360, MMAD_42470, ltp1.
(13) Decanoyl-CoA => trans-Dec-2-enoyl-CoA. Decanoyl-CoA + FAD <=> trans-Dec-2-enoyl-CoA + FADH2 (R04754, EC 1.3.3.6, 1.3.8.7, 1.3.8.8). Catalysed by acyl-CoA oxidase: MMAD_36300; acyl-CoA dehydrogenase: MMAD_05170, MMAD_14060, MMAD_15880, MMAD_17350, MMAD_27760, acd_2, MMAD_39310, MMAD_39400, MMAD_44920, MMAD_52530, MMAD_53410; long-chain-acyl-CoA dehydrogenase: acd_1, fadE20, MMAD_42450.
(14) trans-Dec-2-enoyl-CoA <=> (S)-Hydroxydecanoyl-CoA. (S)-Hydroxydecanoyl-CoA <=> trans-Dec-2-enoyl-CoA + H2O (R04744, EC 4.2.1.17). Catalysed by enoyl-CoA hydratase: echA17, MMAD_26230, MMAD_38380, MMAD_43120; 3-hydroxyacyl-CoA dehydrogenase / enoyl-CoA hydratase / 3-hydroxybutyryl-CoA epimerase: fadB.
(15) (S)-Hydroxydecanoyl-CoA <=> 3-Oxodecanoyl-CoA. Reaction R04743. No gene is listed for this step.
(16) 3-Oxodecanoyl-CoA <=> Octanoyl-CoA + Acetyl-CoA. Octanoyl-CoA + Acetyl-CoA <=> CoA + 3-Oxodecanoyl-CoA (R03778, EC 2.3.1.16). Catalysed by acetyl-CoA acyltransferase: MMAD_01300, MMAD_19640, MMAD_25170, MMAD_39360, MMAD_42470, ltp1.
(17) Octanoyl-CoA => trans-Oct-2-enoyl-CoA. Octanoyl-CoA + FAD <=> trans-Oct-2-enoyl-CoA + FADH2 (R03777, EC 1.3.3.6, 1.3.8.7, 1.3.8.8). Catalysed by acyl-CoA oxidase: MMAD_36300; acyl-CoA dehydrogenase: MMAD_05170, MMAD_14060, MMAD_15880, MMAD_17350, MMAD_27760, acd_2, MMAD_39310, MMAD_39400, MMAD_44920, MMAD_52530, MMAD_53410; long-chain-acyl-CoA dehydrogenase: acd_1, fadE20, MMAD_42450.
(18) trans-Oct-2-enoyl-CoA <=> (S)-3-Hydroxyoctanoyl-CoA. (S)-3-Hydroxyoctanoyl-CoA <=> trans-Oct-2-enoyl-CoA + H2O (R04746, EC 4.2.1.17). Catalysed by enoyl-CoA hydratase: echA17, MMAD_26230, MMAD_38380, MMAD_43120; 3-hydroxyacyl-CoA dehydrogenase / enoyl-CoA hydratase / 3-hydroxybutyryl-CoA epimerase: fadB.
(19) (S)-3-Hydroxyoctanoyl-CoA <=> 3-Oxooctanoyl-CoA. (S)-3-Hydroxyoctanoyl-CoA + NAD+ <=> 3-Oxooctanoyl-CoA + NADH + H+ (R04745, EC 1.1.1.35). Catalysed by 3-hydroxyacyl-CoA dehydrogenase / enoyl-CoA hydratase / 3-hydroxybutyryl-CoA epimerase: fadB.
(20) 3-Oxooctanoyl-CoA <=> Hexanoyl-CoA + Acetyl-CoA. Hexanoyl-CoA + Acetyl-CoA <=> CoA + 3-Oxooctanoyl-CoA (R04747, EC 2.3.1.16). Catalysed by acetyl-CoA acyltransferase: MMAD_01300, MMAD_19640, MMAD_25170, MMAD_39360, MMAD_42470, ltp1.
(21) Hexanoyl-CoA => trans-Hex-2-enoyl-CoA. Hexanoyl-CoA + FAD <=> trans-Hex-2-enoyl-CoA + FADH2 (R04751, EC 1.3.3.6, 1.3.8.7, 1.3.8.8). Catalysed by acyl-CoA oxidase: MMAD_36300; acyl-CoA dehydrogenase: MMAD_05170, MMAD_14060, MMAD_15880, MMAD_17350, MMAD_27760, acd_2, MMAD_39310, MMAD_39400, MMAD_44920, MMAD_52530, MMAD_53410; long-chain-acyl-CoA dehydrogenase: acd_1, fadE20, MMAD_42450.
(22) trans-Hex-2-enoyl-CoA <=> (S)-Hydroxyhexanoyl-CoA. (S)-Hydroxyhexanoyl-CoA <=> trans-Hex-2-enoyl-CoA + H2O (R04749, EC 4.2.1.17). Catalysed by enoyl-CoA hydratase: echA17, MMAD_26230, MMAD_38380, MMAD_43120; 3-hydroxyacyl-CoA dehydrogenase / enoyl-CoA hydratase / 3-hydroxybutyryl-CoA epimerase: fadB.
(23) (S)-Hydroxyhexanoyl-CoA <=> 3-Oxohexanoyl-CoA. (S)-Hydroxyhexanoyl-CoA + NAD+ <=> 3-Oxohexanoyl-CoA + NADH + H+ (R04748, EC 1.1.1.35). Catalysed by 3-hydroxyacyl-CoA dehydrogenase / enoyl-CoA hydratase / 3-hydroxybutyryl-CoA epimerase: fadB.
(24) 3-Oxohexanoyl-CoA <=> Butanoyl-CoA + Acetyl-CoA. Acetyl-CoA + Butanoyl-CoA <=> CoA + 3-Oxohexanoyl-CoA (R01177, EC 2.3.1.16, 2.3.1.9). Catalysed by acetyl-CoA C-acetyltransferase: MMAD_05410, MMAD_14040, MMAD_15920, MMAD_19610, MMAD_30250, MMAD_40260, MMAD_43080, MMAD_45100, MMAD_45720, MMAD_46430, MMAD_47830, MMAD_48280, fadA6 (MMAD_48400); acetyl-CoA acyltransferase: MMAD_01300, MMAD_19640, MMAD_25170, MMAD_39360, MMAD_42470, ltp1.
(25) Butanoyl-CoA <=> Crotonoyl-CoA. Butanoyl-CoA + FAD <=> FADH2 + Crotonoyl-CoA (R01175, EC 1.3.3.6, 1.3.8.7). Catalysed by acyl-CoA oxidase: MMAD_36300; acyl-CoA dehydrogenase: MMAD_05170, MMAD_14060, MMAD_15880, MMAD_17350, MMAD_27760, acd_2, MMAD_39310, MMAD_39400, MMAD_44920, MMAD_52530, MMAD_53410.
(26) Crotonoyl-CoA <=> (S)-3-Hydroxybutanoyl-CoA. (S)-3-Hydroxybutanoyl-CoA <=> Crotonoyl-CoA + H2O (R03026, EC 4.2.1.17). Catalysed by enoyl-CoA hydratase: echA17, MMAD_26230, MMAD_38380, MMAD_43120; 3-hydroxyacyl-CoA dehydrogenase / enoyl-CoA hydratase / 3-hydroxybutyryl-CoA epimerase: fadB.
(27) (S)-3-Hydroxybutanoyl-CoA <=> Acetoacetyl-CoA. (S)-3-Hydroxybutanoyl-CoA + NAD+ <=> Acetoacetyl-CoA + NADH + H+ (R01975, EC 1.1.1.35). Catalysed by 3-hydroxyacyl-CoA dehydrogenase / enoyl-CoA hydratase / 3-hydroxybutyryl-CoA epimerase: fadB.
(28) Acetoacetyl-CoA <=> Acetyl-CoA. 2 Acetyl-CoA <=> CoA + Acetoacetyl-CoA (R00238, EC 2.3.1.16, 2.3.1.9). Catalysed by acetyl-CoA C-acetyltransferase: MMAD_05410, MMAD_14040, MMAD_15920, MMAD_19610, MMAD_30250, MMAD_40260, MMAD_43080, MMAD_45100, MMAD_45720, MMAD_46430, MMAD_47830, MMAD_48280, fadA6; acetyl-CoA acyltransferase: MMAD_01300, MMAD_19640, MMAD_25170, MMAD_39360, MMAD_42470, ltp1.

[Fatty acid biosynthesis, initiation (module M00082, complete in this genome)]
(1) Acetyl-CoA => Malonyl-CoA. ATP + Acetyl-CoA + HCO3- <=> ADP + Orthophosphate + Malonyl-CoA (R00742, EC 6.4.1.2). Catalysed by acetyl-CoA carboxylase, biotin carboxylase subunit: accC (MMAD_09530); acetyl-CoA carboxylase biotin carboxyl carrier protein: MMAD_09540, MMAD_15210; acetyl-CoA/propionyl-CoA/long-chain acyl-CoA carboxylase, biotin carboxylase, biotin carboxyl carrier protein: MMAD_14390; acetyl-CoA/propionyl-CoA carboxylase carboxyl transferase subunit: accD6 (MMAD_35150).
(2) Malonyl-CoA => Malonyl-[acyl-carrier protein]. Malonyl-CoA + Acyl-carrier protein <=> CoA + Malonyl-[acyl-carrier protein] (R01626, EC 2.3.1.39, 2.3.1.-). Catalysed by [acyl-carrier-protein] S-malonyltransferase: fabD2 (MMAD_10690), fabD (MMAD_35110); fatty acid synthase, bacteria type: MMAD_38630.
(3) From the substrate of step 1: Acetyl-CoA => Acetyl-[acyl-carrier protein]. Acetyl-CoA + Acyl-carrier protein <=> CoA + Acetyl-[acyl-carrier protein] (R01624, EC 2.3.1.-). Catalysed by fatty acid synthase, bacteria type: MMAD_38630.
(4) Acetyl-[acyl-carrier protein] + Malonyl-[acyl-carrier protein] => Acetoacetyl-[acp]. Reaction R04355 (fabF, MMAD_28230, MMAD_38630), as in step 1 of module M00083.

[Further reactions]
  (6Z,9Z,12Z,15Z,18Z,21Z)-Tetracosahexaenoyl-CoA => (2E,6Z,9Z,12Z,15Z,18Z,21Z)-Tetracosaheptaenoyl-CoA. (6Z,9Z,12Z,15Z,18Z,21Z)-Tetracosahexaenoyl-CoA + Oxygen <=> (2E,6Z,9Z,12Z,15Z,18Z,21Z)-Tetracosaheptaenoyl-CoA + Hydrogen peroxide (R07934, EC 1.3.3.6). Catalysed by acyl-CoA oxidase: MMAD_36300.
  (6Z,9Z,12Z,15Z,18Z)-Tetracosapentaenoyl-CoA => (2E,6Z,9Z,12Z,15Z,18Z)-Tetracosahexaenoyl-CoA. (6Z,9Z,12Z,15Z,18Z)-Tetracosapentaenoyl-CoA + Oxygen <=> (2E,6Z,9Z,12Z,15Z,18Z)-Tetracosahexaenoyl-CoA + Hydrogen peroxide (R07950, EC 1.3.3.6). Catalysed by acyl-CoA oxidase: MMAD_36300.
  Hexadecanoic acid => Palmitoyl-CoA. ATP + Hexadecanoic acid + CoA <=> AMP + Palmitoyl-CoA + Diphosphate (R01280, EC 6.2.1.3). Catalysed by long-chain-fatty-acid---CoA ligase: MMAD_15820, MMAD_16150, MMAD_34500, MMAD_39790.
  Hexadecanoyl-[acp] => 3-Oxostearoyl-[acp]. Hexadecanoyl-[acp] + Malonyl-[acyl-carrier protein] <=> 3-Oxostearoyl-[acp] + Acyl-carrier protein + CO2 (R07762, EC 2.3.1.179, 2.3.1.-). Catalysed by 3-oxoacyl-[acyl-carrier-protein] synthase II: fabF, MMAD_28230; fatty acid synthase, bacteria type: MMAD_38630.
  3-Oxostearoyl-[acp] => (3R)-3-Hydroxyoctadecanoyl-[acyl-carrier protein]. 3-Oxostearoyl-[acp] + NADPH + H+ <=> (3R)-3-Hydroxyoctadecanoyl-[acyl-carrier protein] + NADP+ (R07763, EC 1.1.1.100, 2.3.1.-). Catalysed by 3-oxoacyl-[acyl-carrier protein] reductase: MMAD_00850, MMAD_01200, MMAD_02920, fabG_1, MMAD_15840, MMAD_18860, MMAD_19050, fabG_3, MMAD_27840, MMAD_27850, MMAD_33190, MMAD_33200, MMAD_36050, MMAD_39390, MMAD_48420, MMAD_50660; fatty acid synthase, bacteria type: MMAD_38630.
  (3R)-3-Hydroxyoctadecanoyl-[acyl-carrier protein] => (2E)-Octadecenoyl-[acp]. (3R)-3-Hydroxyoctadecanoyl-[acyl-carrier protein] <=> (2E)-Octadecenoyl-[acp] + H2O (R07764, EC 2.3.1.-). Catalysed by fatty acid synthase, bacteria type: MMAD_38630.
  (2E)-Octadecenoyl-[acp] => Octadecanoyl-[acyl-carrier protein]. (2E)-Octadecenoyl-[acp] + NADH + H+ <=> Octadecanoyl-[acyl-carrier protein] + NAD+ (R07765, EC 1.3.1.9, 2.3.1.-). Catalysed by enoyl-[acyl-carrier protein] reductase II: MMAD_05730; fatty acid synthase, bacteria type: MMAD_38630.
  Links Octadecanoyl-[acyl-carrier protein] and Oleoyl-[acyl-carrier protein]. Octadecanoyl-[acyl-carrier protein] + 2 Reduced ferredoxin + Oxygen + 2 H+ <=> Oleoyl-[acyl-carrier protein] + 2 Oxidized ferredoxin + 2 H2O (R03370, EC 1.14.19.2). Catalysed by acyl-[acyl-carrier protein] desaturase: MMAD_46760; acyl-[acyl-carrier protein] desaturase: MMAD_42850.
  Hexadecanoyl-[acp] => Palmitoyl-CoA. Hexadecanoyl-[acp] + CoA <=> Palmitoyl-CoA + Acyl-carrier protein (R10700, EC 2.3.1.-). Catalysed by fatty acid synthase, bacteria type: MMAD_38630.
  Links Stearoyl-CoA and Oleoyl-CoA. Stearoyl-CoA + NADPH + H+ + Oxygen <=> Oleoyl-CoA + NADP+ + 2 H2O (R12048, EC 1.14.19.-). Catalysed by NADPH-dependent stearoyl-CoA 9-desaturase: desA3_1 (MMAD_03740), MMAD_03900, MMAD_06720, MMAD_13830, desA3_2 (MMAD_15100), MMAD_43410; stearoyl-CoA 9-desaturase NADPH oxidoreductase: MMAD_03730, MMAD_03910, MMAD_13820, MMAD_15090, MMAD_43400.

[Modules complete in this genome]
  beta-Oxidation, acyl-CoA synthesis (M00086)
  Fatty acid biosynthesis, initiation (M00082)
  Fatty acid biosynthesis, elongation (M00083)
  beta-Oxidation (M00087)
